Nucleotide sugar metabolism in Listeria monocytogenes
Subsystem of Listeria_monocytogenes_SLCC_2540 (opencobra/cobratoolbox), a genome-scale metabolic model of Listeria monocytogenes. It holds 3 reactions and 3 genes.

reaction | equation | compartment | EC | gene rule | PMID
G1PTT: glucose-1-phosphate thymidylyltransferase | H+ + dTTP + D-Glucose 1-phosphate -> Diphosphate + dTDP-glucose(2-) | cytosol | 2.7.7.24 | 879089.6.peg.1081 | -
TDPGDH: dTDPglucose 4,6-dehydratase | dTDP-glucose(2-) -> H2O + dTDP-4-dehydro-6-deoxy-alpha-D-glucose(2-) | cytosol | 4.2.1.46 | 879089.6.peg.1083 | -
TDPDRE: dTDP-4-dehydrorhamnose 3,5-epimerase | dTDP-4-dehydro-6-deoxy-alpha-D-glucose(2-) -> dTDP-4-dehydro-6-deoxy-L-mannose(2-) | cytosol | 5.1.3.13 | 879089.6.peg.1082 | -

Genes: 879089.6.peg.1081, 879089.6.peg.1082, 879089.6.peg.1083